One subsystem of KBase model GCF_000092785.1, a genome-scale metabolic model of Waddlia chondrophila WSU 86-1044: 17 reactions and 17 genes.
The model file names no subsystems; reactions are grouped by the subsystem or pathway that their identifiers have in BiGG, VMH, KEGG or MetaCyc, so a group may be only a fragment of its pathway.

1. ATP:L-aspartate 4-phosphotransferase, EC 2.7.2.4
   ATP + L-Aspartate <-> ADP + 4-Phospho-L-aspartate  (cytosol)
   Genes: WCW_RS04175

2. L-Aspartate-4-semialdehyde:NADP+ oxidoreductase (phosphorylating), EC 1.2.1.11
   NADPH + H+ + 4-Phospho-L-aspartate -> NADP + Phosphate + L-Aspartate4-semialdehyde  (cytosol)
   Genes: WCW_RS04715

3. L-Homoserine:NAD+ oxidoreductase, EC 1.1.1.3
   NADH + H+ + L-Aspartate4-semialdehyde -> NAD + L-Homoserine  (cytosol)

4. ATP:(R)-glycerate 3-phosphotransferase, EC 2.7.1.31
   ATP + Glycerate <-> ADP + H+ + 3-Phosphoglycerate  (cytosol)
   Genes: WCW_RS02565

5. 3-Phospho-D-glycerate:NAD+ 2-oxidoreductase, EC 1.1.1.95
   NAD + 3-Phosphoglycerate <-> NADH + H+ + 3-Phosphonooxypyruvate  (cytosol)
   Genes: WCW_RS00260

6. 3-Phosphoserine:2-oxoglutarate aminotransferase, EC 2.6.1.52
   2-Oxoglutarate + phosphoserine <-> L-Glutamate + 3-Phosphonooxypyruvate  (cytosol)
   Genes: WCW_RS07060

7. L-threonine ammonia-lyase (2-oxobutanoate-forming), EC 4.3.1.19
   L-Threonine -> NH3 + 2-Oxobutyrate  (cytosol)
   Genes: WCW_RS07065

8. O-phospho-L-serine phosphohydrolase, EC 3.1.3.3
   H2O + phosphoserine -> Phosphate + L-Serine  (cytosol)
   Genes: WCW_RS06660 and WCW_RS08810

9. L-serine ammonia-lyase, EC 4.2.1.13, 4.3.1.17, 4.3.1.19
   L-Serine -> NH3 + Pyruvate  (cytosol)
   Genes: WCW_RS05225

10. 5,10-Methylenetetrahydrofolate:glycine hydroxymethyltransferase, EC 2.1.2.1
   H2O + Glycine + 5-10-Methylenetetrahydrofolate <-> L-Serine + Tetrahydrofolate  (cytosol)
   Genes: WCW_RS07025

11. L-serine hydro-lyase [adding 1-C-(indol-3-yl)glycerol 3-phosphate; L-tryptophan and glyceraldehyde-3-phosphate-forming], EC 4.2.1.20
   L-Serine + Indoleglycerol phosphate -> H2O + L-Tryptophan + Glyceraldehyde3-phosphate  (cytosol)

12. S-aminomethyldihydrolipoylprotein:(6S)-tetrahydrofolate aminomethyltransferase (ammonia-forming), EC 2.1.2.10
   Tetrahydrofolate + S-Aminomethyldihydrolipoylprotein -> NH3 + 5-10-Methylenetetrahydrofolate + Dihydrolipolprotein  (cytosol)
   Genes: WCW_RS01250 and WCW_RS01255

13. dihydrolipoylprotein:NAD+ oxidoreductase, EC 1.8.1.4
   NAD + Dihydrolipolprotein <-> NADH + H+ + Lipoylprotein  (cytosol)
   Genes: WCW_RS01255 or (WCW_RS01260 and WCW_RS01265 and WCW_RS01255)

14. glycine:lipoylprotein oxidoreductase (decarboxylating and acceptor-aminomethylating), EC 1.4.4.2
   Glycine + H+ + Lipoylprotein -> CO2 + S-Aminomethyldihydrolipoylprotein  (cytosol)
   Genes: WCW_RS01265 or WCW_RS01260

15. L-Threonine:NAD+ oxidoreductase, EC 1.1.1.103
   NAD + L-Threonine <-> NADH + H+ + L-2-Amino-acetoacetate  (cytosol)
   Genes: WCW_RS05550

16. Acetyl-CoA:glycine C-acetyltransferase, EC 2.3.1.29
   Acetyl-CoA + Glycine <-> CoA + L-2-Amino-acetoacetate  (cytosol)
   Genes: WCW_RS05545

17. L-cystathionine cysteine-lyase (deaminating; 2-oxobutanoate-forming), EC 4.4.1.1
   H2O + Cystathionine -> NH3 + L-Cysteine + 2-Oxobutyrate  (cytosol)
   Genes: WCW_RS05535

Subsystem: Glycine, serine and threonine metabolism